Brevundimonas-naejangsanensis (paromita98/RECONSTRUCTION-OF-GENOME-SCALE-METABOLIC-MODEL): UDP-N-acetyl-D-galactosamine biosynthesis III
Organism: Brevundimonas naejangsanensis
6 reactions and 2 genes.

1. D-glucose-6-phosphate aldose-ketose-isomerase (rxn00558_c0), EC 5.3.1.9
   D-glucose-6-phosphate <=> D-fructose-6-phosphate  (cytosol)
   Genes: NZ_CP032707_1_1028487_1030004
   KEGG R00771; MetaNetX MNXR106678

2. L-glutamine:D-fructose-6-phosphate isomerase (deaminating) (rxn00555_c0), EC 2.6.1.16, 5.3.1.19
   L-Glutamine + D-fructose-6-phosphate <=> L-Glutamate + D-Glucosamine phosphate  (cytosol)
   Genes: NZ_CP032707_1_957394_959205
   KEGG R00768; MetaNetX MNXR106675

3. L-glutamine:D-fructose-6-phosphate isomerase (deaminating) (rxn15064_c0), EC 2.6.1.16, 5.3.1.19
   L-Glutamine + 6-O-phosphonato-beta-D-fructofuranose <=> L-Glutamate + D-Glucosamine phosphate  (cytosol)
   Genes: NZ_CP032707_1_957394_959205

4. beta-D-Glucose 6-phosphate ketol-isomerase (rxn02380_c0), EC 5.3.1.9
   beta-D-Glucose 6-phosphate <=> D-fructose-6-phosphate  (cytosol)
   Genes: NZ_CP032707_1_1028487_1030004

5. alpha-D-Glucose 6-phosphate ketol-isomerase (rxn01977_c0), EC 5.3.1.9
   D-glucose-6-phosphate <=> beta-D-Glucose 6-phosphate  (cytosol)
   Genes: NZ_CP032707_1_1028487_1030004

6. alpha-D-Glucose 6-phosphate ketol-isomerase (rxn15364_c0), EC 5.3.1.9
   6-O-phosphonato-alpha-D-glucopyranose <=> 6-O-phosphonato-beta-D-fructofuranose  (cytosol)
   Genes: NZ_CP032707_1_1028487_1030004